One subsystem of Path2Models BMID000000141953, a genome-scale metabolic model of Campylobacter jejuni subsp. jejuni serotype O:6 (strain 81116 / NCTC 11828): 63 reactions and 46 genes.
The model assigns no subsystems; reactions are grouped by the KEGG pathway of their KEGG reaction, so a group may be only a fragment of its pathway. Arrows are two-way because the pipeline did not curate directions.

1. ATP:pyruvate 2-O-phosphotransferase, EC 2.7.1.40
   pyruvate + ATP <=> H(+) + ADP + phosphoenolpyruvate  (intracellular)
   Genes: C8J_0367 or C8J_0309

2. GTP:pyruvate 2-O-phosphotransferase, EC 2.7.1.40
   H(+) + pyruvate + GTP <=> H(+) + GDP(2-) + phosphoenolpyruvate  (intracellular)
   Genes: C8J_0367 or C8J_0309

3. 2'-Deoxyguanosine 5'-diphosphate:oxidized-thioredoxin 2'-oxidoreductase, EC 1.17.4.1
   thioredoxin + GDP(2-) <=> thioredoxin disulfide + H2O + dGDP  (intracellular)
   Genes: C8J_0023 or C8J_0209

4. ATP:dGMP phosphotransferase, EC 2.7.4.12, 2.7.4.8
   dGDP + ADP <=> ATP + dGMP(2-)  (intracellular)
   Genes: C8J_1121

5. 2'-Deoxyguanosine 5'-monophosphate phosphohydrolase, EC 3.1.3.2, 3.1.3.31, 3.1.3.5, 3.1.3.6, 3.6.1.11
   H2O + dGMP(2-) <=> 2'-deoxyguanosine + phosphate  (intracellular)
   Genes: C8J_0270

6. ATP:deoxyguanosine 5'-phosphotransferase, EC 2.7.1.113, 2.7.1.74
   H(+) + dGMP(2-) + ADP <=> ATP + 2'-deoxyguanosine  (intracellular)
   Genes: C8J_0270

7. 2'-Deoxyguanosine 5'-triphosphate diphosphohydrolase, EC 3.5.4.25, 3.6.1.-, 3.6.1.19, 3.6.1.23, 3.6.1.55, 3.6.1.56
   H2O + dGTP(3-) <=> H(+) + diphosphate(3-) + dGMP(2-)  (intracellular)
   Genes: C8J_1293

8. 5-phosphoribosylamine:diphosphate phospho-alpha-D-ribosyltransferase (glutamate-amidating), EC 2.4.2.14
   H2O + L-glutamine zwitterion + 5-phosphoribosyl diphosphate <=> diphosphate(3-) + 5-phosphonato-D-ribosylaminium(1-) + L-glutamate  (intracellular)
   Genes: C8J_0185

9. Xanthosine-5'-phosphate:L-glutamine amido-ligase (AMP-forming), EC 6.3.4.1, 6.3.5.2
   H2O + 5'-xanthylate(2-) + ATP + L-glutamine zwitterion <=> 2 H(+) + diphosphate(3-) + GMP(3-) + AMP + L-glutamate  (intracellular)
   Genes: C8J_1191

10. 5'-Phosphoribosylformylglycinamide:L-glutamine amido-ligase (ADP-forming), EC 6.3.5.3
   H2O + ATP + L-glutamine zwitterion + N(2)-formyl-N(1)-(5-phospho-D-ribosyl)glycinamide(2-) <=> H(+) + 2-(Formamido)-N1-(5-prime-phosphoribosyl)acetamidine + ADP + L-glutamate + phosphate  (intracellular)
   Genes: C8J_0477 or C8J_0478 or C8J_0897

11. 2-(Formamido)-N1-(5-phosphoribosyl)acetamidine cyclo-ligase (ADP-forming), EC 6.3.3.1
   H(+) + ATP + 2-(Formamido)-N1-(5-prime-phosphoribosyl)acetamidine <=> H(+) + 5-amino-1-(5-phosphonato-D-ribosyl)imidazol-3-ium + ADP + phosphate  (intracellular)
   Genes: C8J_1428

12. Xanthosine-5'-phosphate:ammonia ligase (AMP-forming), EC 6.3.4.1, 6.3.5.2
   2 H(+) + diphosphate(3-) + GMP(3-) + AMP <=> NH4(+) + 5'-xanthylate(2-) + ATP  (intracellular)
   Genes: C8J_1191

13. IMP:NAD+ oxidoreductase, EC 1.1.1.205
   H(+) + NADH(2-) + 5'-xanthylate(2-) <=> IMP(2-) + H2O + NAD(+)  (intracellular)
   Genes: C8J_0999

14. IMP:L-aspartate ligase (GDP-forming), EC 6.3.4.4
   H(+) + IMP(2-) + L-aspartate(1-) + GTP <=> 2 H(+) + GDP(2-) + N(6)-(1,2-dicarboxylatoethyl)-AMP(4-) + phosphate  (intracellular)
   Genes: C8J_1403

15. N6-(1,2-dicarboxyethyl)AMP AMP-lyase (fumarate-forming), EC 4.3.2.2
   AMP + fumarate(2-) <=> N(6)-(1,2-dicarboxylatoethyl)-AMP(4-)  (intracellular)
   Genes: C8J_0022 or C8J_1309

16. ATP:GMP phosphotransferase, EC 2.7.4.8
   H(+) + GMP(3-) + ATP <=> GDP(2-) + ADP  (intracellular)
   Genes: C8J_1121

17. polyribonucleotide:phosphate guanylyltransferase, EC 2.7.7.8
   A 3'-phosphopolynucleotide + phosphate <=> GDP(2-) + A 3'-phosphopolynucleotide  (intracellular)
   Genes: C8J_1197

18. polyribonucleotide:phosphate adenylyltransferase, EC 2.7.7.8
   A 3'-phosphopolynucleotide + phosphate <=> A 3'-phosphopolynucleotide + ADP  (intracellular)
   Genes: C8J_1197

19. ATP:polynucleotide adenylyltransferase, EC 2.7.7.19, 2.7.7.48, 2.7.7.6
   ATP + A 3'-phosphopolynucleotide <=> diphosphate(3-) + A 3'-phosphopolynucleotide  (intracellular)
   Genes: C8J_0451 or C8J_0452 or C8J_1217 or C8J_1497

20. GTP:RNA guanylyltransferase (DNA-directed), EC 2.7.7.48, 2.7.7.6
   A 3'-phosphopolynucleotide + GTP <=> diphosphate(3-) + A 3'-phosphopolynucleotide  (intracellular)
   Genes: C8J_0451 or C8J_0452 or C8J_1217 or C8J_1497

21. Deoxyadenosine 5'-triphosphate:DNA deoxynucleotidyltransferase (DNA-directed), EC 2.7.7.7
   diphosphate(3-) + DNA <=> dATP + DNA  (intracellular)
   Genes: C8J_0002 or C8J_0315 or C8J_0425 or C8J_0546 or C8J_0589 or C8J_0685 or C8J_1103

22. ATP:dADP phosphotransferase, EC 2.7.4.6
   ATP + dADP <=> dATP + ADP  (intracellular)
   Genes: C8J_0309 or C8J_0367

23. dATP:pyruvate 2-O-phosphotransferase, EC 2.7.1.40
   pyruvate + dATP <=> H(+) + dADP + phosphoenolpyruvate  (intracellular)
   Genes: C8J_0367 or C8J_0309

24. 2'-Deoxyadenosine 5'-diphosphate:oxidized-thioredoxin 2'-oxidoreductase, EC 1.17.4.1
   thioredoxin + ADP <=> thioredoxin disulfide + H2O + dADP  (intracellular)
   Genes: C8J_0023 or C8J_0209

25. ATP:dAMP phosphotransferase, EC 2.7.4.11, 2.7.4.3
   dADP + ADP <=> ATP + dAMP  (intracellular)
   Genes: C8J_0598

26. 2'-Deoxyadenosine 5'-monophosphate phosphohydrolase, EC 3.1.3.5
   H2O + dAMP <=> 2'-deoxyadenosine + phosphate  (intracellular)
   Genes: C8J_0270

27. ATP:deoxyadenosine 5'-phosphotransferase, EC 2.7.1.74, 2.7.1.76
   H(+) + dAMP + ADP <=> ATP + 2'-deoxyadenosine  (intracellular)
   Genes: C8J_0270

28. dGTP:pyruvate 2-O-phosphotransferase, EC 2.7.1.40
   pyruvate + dGTP(3-) <=> H(+) + dGDP + phosphoenolpyruvate  (intracellular)
   Genes: C8J_0367 or C8J_0309

29. ATP:dGDP phosphotransferase, EC 2.7.4.6
   H(+) + ATP + dGDP <=> dGTP(3-) + ADP  (intracellular)
   Genes: C8J_0309 or C8J_0367

30. Deoxyguanosine 5'-triphosphate:DNA deoxynucleotidyltransferase (DNA-directed), EC 2.7.7.7
   diphosphate(3-) + DNA <=> dGTP(3-) + DNA  (intracellular)
   Genes: C8J_0002 or C8J_0315 or C8J_0425 or C8J_0546 or C8J_0589 or C8J_0685 or C8J_1103

31. AMP:diphosphate phospho-D-ribosyltransferase, EC 2.4.2.7, 2.4.2.8
   adenine + 5-phosphoribosyl diphosphate <=> diphosphate(3-) + AMP  (intracellular)
   Genes: C8J_0864

32. ATP:sulfate adenylyltransferase, EC 2.7.7.4
   H(+) + ATP + sulfate <=> diphosphate(3-) + adenosine 5'-phosphosulfate  (intracellular)
   Genes: C8J_1510

33. ATP:adenylylsulfate 3'-phosphotransferase, EC 2.7.1.25
   H(+) + 3'-phosphoadenosine-5'-phosphosulfate + ADP <=> adenosine 5'-phosphosulfate + ATP  (intracellular)
   Genes: C8J_0653 or C8J_1579

34. Inosine 5'-triphosphate pyrophosphohydrolase, EC 3.6.1.-, 3.6.1.19, 3.6.1.8
   H2O + ITP(3-) <=> H(+) + diphosphate(3-) + IMP(2-)  (intracellular)
   Genes: C8J_1293

35. Inosine 5'-monophosphate phosphohydrolase, EC 3.1.3.1, 3.1.3.31, 3.1.3.5
   inosine + phosphate <=> IMP(2-) + H2O  (intracellular)
   Genes: C8J_0270

36. IMP 1,2-hydrolase (decyclizing), EC 2.1.2.3, 3.5.4.10
   IMP(2-) + H2O <=> 5-formamido-1-(5-phospho-D-ribosyl)imidazole-4-carboxamide(2-)  (intracellular)
   Genes: C8J_0895

37. 10-Formyltetrahydrofolate:5'-phosphoribosyl-5-amino-4-imidazolecarboxamide formyltransferase, EC 2.1.2.3
   10-formyltetrahydrofolate(2-) + 5-amino-1-(5-phospho-D-ribosyl)imidazole-4-carboxamide(2-) <=> 5-formamido-1-(5-phospho-D-ribosyl)imidazole-4-carboxamide(2-) + (6S)-5,6,7,8-tetrahydrofolate  (intracellular)
   Genes: C8J_0895 or C8J_0176

38. 5-formaminoimidazole-4-carboxamide-1-beta-D-ribofuranosyl 5'-monophosphate synthetase, EC 6.3.4.-
   ATP + 5-amino-1-(5-phospho-D-ribosyl)imidazole-4-carboxamide(2-) + formate <=> 5-formamido-1-(5-phospho-D-ribosyl)imidazole-4-carboxamide(2-) + ADP + phosphate  (intracellular)
   Genes: C8J_0895

39. 10-Formyltetrahydrofolate:5'-phosphoribosylglycinamide formyltransferase, EC 2.1.2.2
   H(+) + N(2)-formyl-N(1)-(5-phospho-D-ribosyl)glycinamide(2-) + (6S)-5,6,7,8-tetrahydrofolate <=> 10-formyltetrahydrofolate(2-) + N(1)-(5-phospho-D-ribosyl)glycinamide(1-)  (intracellular)
   Genes: C8J_0176 or C8J_0895

40. 5-Phospho-D-ribosylamine:glycine ligase (ADP-forming), EC 6.3.4.13
   H(+) + N(1)-(5-phospho-D-ribosyl)glycinamide(1-) + ADP + phosphate <=> glycine + ATP + 5-phosphonato-D-ribosylaminium(1-)  (intracellular)
   Genes: C8J_1194

41. GTP diphosphohydrolase (diphosphate-forming), EC 3.5.4.25, 3.6.1.19, 3.6.1.55, 3.6.1.8, 3.6.1.9
   H2O + GTP <=> H(+) + diphosphate(3-) + GMP(3-)  (intracellular)
   Genes: C8J_1293

42. Guanosine 5'-monophosphate phosphohydrolase, EC 3.1.3.1, 3.1.3.2, 3.1.3.25, 3.1.3.31, 3.1.3.5, 3.1.3.6, 3.6.1.11
   guanosine + phosphate <=> GMP(3-) + H2O  (intracellular)
   Genes: C8J_0270

43. GMP:diphosphate 5-phospho-alpha-D-ribosyltransferase, EC 2.4.2.22, 2.4.2.7, 2.4.2.8
   guanine + 5-phosphoribosyl diphosphate <=> diphosphate(3-) + GMP(3-)  (intracellular)
   Genes: C8J_1289 or C8J_0864

44. XTP pyrophosphohydrolase, EC 3.6.1.-, 3.6.1.19
   H(+) + diphosphate(3-) + 5'-xanthylate(2-) <=> XTP(3-) + H2O  (intracellular)
   Genes: C8J_1293

45. XMP:pyrophosphate phosphoribosyltransferase, EC 2.4.2.22, 2.4.2.8
   9H-xanthine + 5-phosphoribosyl diphosphate <=> diphosphate(3-) + 5'-xanthylate(2-)  (intracellular)
   Genes: C8J_1289

46. 2'-Deoxyinosine-5'-triphosphate pyrophosphohydrolase, EC 3.6.1.-, 3.6.1.19
   dITP + H2O <=> H(+) + diphosphate(3-) + dIMP  (intracellular)
   Genes: C8J_1293

47. 1-(5'-Phosphoribosyl)-5-amino-4-imidazolecarboxamide:pyrophosphate phosphoribosyltransferase, EC 2.4.2.7
   5-phosphoribosyl diphosphate + 5-amino-4-imidazolecarboxyamide <=> diphosphate(3-) + 5-amino-1-(5-phospho-D-ribosyl)imidazole-4-carboxamide(2-)  (intracellular)
   Genes: C8J_0864

48. 1-(5'-Phosphoribosyl)-5-amino-4-(N-succinocarboxamide)-imidazole AMP-lyase, EC 4.3.2.2
   (2S)-2-[5-amino-1-(5-O-phosphonato-beta-D-ribosyl)imidazole-4-carboxamido]succinate <=> 5-amino-1-(5-phospho-D-ribosyl)imidazole-4-carboxamide(2-) + fumarate(2-)  (intracellular)
   Genes: C8J_0022 or C8J_1309

49. Xanthosine 5'-phosphate phosphohydrolase, EC 3.1.3.5
   H2O + 5'-xanthylate(2-) <=> xanthosine + phosphate  (intracellular)
   Genes: C8J_0270

50. ATP:GDP phosphotransferase, EC 2.7.4.6, 2.7.4.8
   H(+) + GTP + ADP <=> ATP + GDP(2-)  (intracellular)
   Genes: C8J_0309 or C8J_0367

51. ATP:D-ribose-5-phosphate diphosphotransferase, EC 2.7.6.1
   H(+) + AMP + 5-phosphoribosyl diphosphate <=> ATP + D-ribose 5-phosphate  (intracellular)
   Genes: C8J_0855

52. D-Ribose 1,5-phosphomutase, EC 5.4.2.2, 5.4.2.7
   alpha-D-ribose 1-phosphate(2-) <=> D-ribose 5-phosphate  (intracellular)
   Genes: C8J_1321

53. 1-(5-Phosphoribosyl)-5-amino-4-carboxyimidazole:L-aspartate ligase (ADP-forming), EC 6.3.2.6
   H(+) + (2S)-2-[5-amino-1-(5-O-phosphonato-beta-D-ribosyl)imidazole-4-carboxamido]succinate + ADP + phosphate <=> ATP + L-aspartate(1-) + 5-amino-1-(5-phosphonato-D-ribosyl)imidazole-4-carboxylate  (intracellular)
   Genes: C8J_0476

54. 5-carboxyamino-1-(5-phospho-D-ribosyl)imidazole carboxymutase, EC 5.4.99.18
   5-amino-1-(5-phosphonato-D-ribosyl)imidazole-4-carboxylate <=> 5-carboxylatoamino-1-(5-O-phosphonato-D-ribosyl)imidazole(3-)  (intracellular)
   Genes: C8J_0669

55. ATP:ADP phosphatransferase, EC 2.4.2.12, 2.7.4.6, 3.6.4.10
   ATP + ADP <=> ATP + ADP  (intracellular)
   Genes: C8J_0309 or C8J_0367

56. ATP:AMP phosphotransferase, EC 2.7.4.3
   AMP + ATP <=> 2 ADP  (intracellular)
   Genes: C8J_0598

57. ATP:IDP phosphotransferase, EC 2.7.4.6
   H(+) + ATP + IDP <=> ITP(3-) + ADP  (intracellular)
   Genes: C8J_0309

58. 5-hydroxyisourate amidohydrolase, EC 3.5.2.17
   H(+) + 5-hydroxy-2-oxo-4-ureido-2,5-dihydro-1H-imidazole-5-carboxylate <=> 5-hydroxyisouric acid + H2O  (intracellular)
   Genes: C8J_0682

59. guanosine 3'-diphosphate 5'-triphosphate 5'-phosphohydrolase, EC 3.6.1.11, 3.6.1.40
   2 H(+) + guanosine 3',5'-bis(diphosphate) + phosphate <=> H(+) + guanosine 3'-diphosphate 5'-triphosphate + H2O  (intracellular)
   Genes: C8J_0330 or C8J_1180

60. ATP:GTP 3'-diphosphotransferase, EC 2.7.6.5
   H(+) + AMP + guanosine 3'-diphosphate 5'-triphosphate <=> ATP + GTP  (intracellular)
   Genes: C8J_1216

61. ATP:dIDP phosphotransferase, EC 2.7.4.6
   dIDP + ATP <=> dITP + ADP  (intracellular)
   Genes: C8J_0309

62. ATP:adenosine 5'-phosphotransferase, EC 2.7.1.20, 2.7.1.74
   H(+) + AMP + ADP <=> adenosine + ATP  (intracellular)
   Genes: C8J_0270

63. Adenosine 5'-monophosphate phosphohydrolase, EC 3.1.3.1, 3.1.3.2, 3.1.3.31, 3.1.3.5, 3.1.3.6, 3.6.1.11, 3.6.1.5, 3.6.1.9
   adenosine + phosphate <=> AMP + H2O  (intracellular)
   Genes: C8J_0270

Subsystem: Purine metabolism